Phenylalanine, tyrosine and tryptophan biosynthesis - Acinetobacter sp. LF10
KEGG pathway aclf00400
Organism: Acinetobacter sp. LF10 (Prokaryotes > Bacteria > other Gammaproteobacteria > Acinetobacter)
The steps and any description are KEGG's general ones. This genome's genes are matched to them by orthology.
Only part of this genome's gene assignments is listed here.
Class: Metabolism > Amino acid metabolism

Tryptophan biosynthesis, chorismate => tryptophan (module M00023, complete in this genome):
1. Chorismate => Anthranilate. Chorismate + Ammonia <=> Anthranilate + Pyruvate + H2O (R00985, EC 4.1.3.27). Catalysed by anthranilate synthase component I: trpE (ACN19N_14300). Alternatively: Chorismate + L-Glutamine <=> Anthranilate + Pyruvate + L-Glutamate (R00986, EC 4.1.3.27). Catalysed by anthranilate synthase component I: trpE.
2. Anthranilate <=> N-(5-Phospho-D-ribosyl)anthranilate. Reaction R01073.
3. N-(5-Phospho-D-ribosyl)anthranilate <=> 1-(2-Carboxyphenylamino)-1-deoxy-D-ribulose 5-phosphate. Reaction R03509.
4. 1-(2-Carboxyphenylamino)-1-deoxy-D-ribulose 5-phosphate <=> Indoleglycerol phosphate. Reaction R03508.
5. Indoleglycerol phosphate <=> L-Tryptophan. L-Serine + Indoleglycerol phosphate <=> L-Tryptophan + D-Glyceraldehyde 3-phosphate + H2O (R02722, EC 4.2.1.20). Catalysed by tryptophan synthase alpha chain: trpA (ACN19N_12385).

Further reactions:
  2-Dehydro-3-deoxy-D-arabino-heptonate 7-phosphate => 3-Dehydroquinate. 2-Dehydro-3-deoxy-D-arabino-heptonate 7-phosphate <=> 3-Dehydroquinate + Orthophosphate (R03083, EC 4.2.3.4). Catalysed by 3-dehydroquinate synthase: aroB (ACN19N_01380).
  3-Dehydroquinate <=> 3-Dehydroshikimate. 3-Dehydroquinate <=> 3-Dehydroshikimate + H2O (R03084, EC 4.2.1.10). Catalysed by 3-dehydroquinate dehydratase II: aroQ (ACN19N_08660).
  Shikimate => Shikimate 3-phosphate. ATP + Shikimate <=> ADP + Shikimate 3-phosphate (R02412, EC 2.7.1.71). Catalysed by shikimate kinase: aroK (ACN19N_01375).
  Chorismate <=> Prephenate (R01715, EC 5.4.99.5). Catalysed by chorismate mutase / prephenate dehydratase: pheA (ACN19N_08995).
  Prephenate => Phenylpyruvate. Prephenate <=> Phenylpyruvate + H2O + CO2 (R01373, EC 4.2.1.51). Catalysed by chorismate mutase / prephenate dehydratase: pheA.
  Phenylpyruvate <=> L-Phenylalanine. L-Phenylalanine + 2-Oxoglutarate <=> Phenylpyruvate + L-Glutamate (R00694, EC 2.6.1.9). Catalysed by histidinol-phosphate aminotransferase: hisC (ACN19N_02930).
  3-(4-Hydroxyphenyl)pyruvate <=> L-Tyrosine. L-Tyrosine + 2-Oxoglutarate <=> 3-(4-Hydroxyphenyl)pyruvate + L-Glutamate (R00734, EC 2.6.1.9). Catalysed by histidinol-phosphate aminotransferase: hisC.
  L-Arogenate => L-Phenylalanine. L-Arogenate <=> L-Phenylalanine + H2O + CO2 (R00691, EC 4.2.1.51). Catalysed by chorismate mutase / prephenate dehydratase: pheA.
  Indoleglycerol phosphate <=> Indole. Indoleglycerol phosphate <=> Indole + D-Glyceraldehyde 3-phosphate (R02340, EC 4.2.1.20). Catalysed by tryptophan synthase alpha chain: trpA.
  Indole => L-Tryptophan. L-Serine + Indole <=> L-Tryptophan + H2O (R00674, EC 4.2.1.20). Catalysed by tryptophan synthase alpha chain: trpA.

Modules complete in this genome:
  Tryptophan biosynthesis, chorismate => tryptophan (M00023)
